Path2Models BMID000000141905: Steroid hormone biosynthesis
Organism: Halorhodospira halophila (strain DSM 244 / SL1)
3 reactions and 3 genes.
The model assigns no subsystems; reactions are grouped by the KEGG pathway of their KEGG reaction, so a group may be only a fragment of its pathway. Arrows are two-way because the pipeline did not curate directions.

reaction | equation | compartment | EC | gene rule | PMID
MNXR3030_i: Testosterone:NADP+ 17-oxidoreductase | H(+) + androstenedione + NADPH <-> testosterone + NADP(+) | intracellular | 1.1.1.239, 1.1.1.51, 1.1.1.62, 1.1.1.63, 1.1.1.64 | MetaCyc_GI3I_955_MONOMER or MetaCyc_GI3I_1686_MONOMER | -
MNXR5672_i: Androsterone:NADP+ oxidoreductase | H(+) + 5alpha-androstane-3,17-dione + NADPH <-> NADP(+) + androsterone | intracellular | 1.1.1.209, 1.1.1.213, 1.1.1.50 | MetaCyc_GI3I_1362_MONOMER | -
MNXR3037_i: Pregnenolone:NAD+ 3-oxidoreductase | H(+) + NADH(2-) + progesterone <-> pregnenolone + NAD(+) | intracellular | 1.1.1.145, 1.1.1.51, 5.3.3.1 | MetaCyc_GI3I_955_MONOMER or MetaCyc_GI3I_1686_MONOMER | -

Genes: MetaCyc_GI3I_955_MONOMER, MetaCyc_GI3I_1686_MONOMER, MetaCyc_GI3I_1362_MONOMER